Ochrobactrum_A_rhizosphaerae_MAG_03_testmultiplegenomes (TheMEMOLab/SalmonMicrobialGenomeAtlas_SMGA): Pentose phosphate pathway
Organism: an organism or community that the file does not name
18 reactions and 21 genes.
The model file names no subsystems; reactions are grouped by the subsystem or pathway that their identifiers have in BiGG, VMH, KEGG or MetaCyc, so a group may be only a fragment of its pathway.

- ATP + D-Ribose => H+ + ADP + Alpha-D-Ribose 5-phosphate in the cytosol. ATP D ribose 5 phosphotransferase (EC 2.7.1.15), encoded by Ochrobactrum_A_rhizosphaerae_MAG_03__testmultiplegenomes.RAST.CDS.303 or Ochrobactrum_A_rhizosphaerae_MAG_03__testmultiplegenomes.RAST.CDS.949 or Ochrobactrum_A_rhizosphaerae_MAG_03__testmultiplegenomes.RAST.CDS.2711 or Ochrobactrum_A_rhizosphaerae_MAG_03__testmultiplegenomes.RAST.CDS.3494.
- Glyceraldehyde 3-phosphate + Sedoheptulose 7-phosphate <=> Alpha-D-Ribose 5-phosphate + D-Xylulose 5-phosphate in the cytosol. Sedoheptulose 7 phosphate D glyceraldehyde 3 phosphate glycolaldehyde transferase (EC 2.2.1.1), encoded by Ochrobactrum_A_rhizosphaerae_MAG_03__testmultiplegenomes.RAST.CDS.970.
- D-Ribulose 5-phosphate <=> D-Xylulose 5-phosphate in the cytosol. D Ribulose 5 phosphate 3 epimerase (EC 5.1.3.1), encoded by Ochrobactrum_A_rhizosphaerae_MAG_03__testmultiplegenomes.RAST.CDS.3033.
- 2-Deoxy-D-ribose 5-phosphate <=> Acetaldehyde + Glyceraldehyde 3-phosphate in the cytosol. 2 deoxy D ribose 5 phosphate acetaldehyde lyase D glyceraldehyde 3 phosphate forming (EC 4.1.2.4), encoded by Ochrobactrum_A_rhizosphaerae_MAG_03__testmultiplegenomes.RAST.CDS.948.
- Glyceraldehyde 3-phosphate + Sedoheptulose 7-phosphate <=> D-Fructose 6-phosphate + D-Erythrose 4-phosphate in the cytosol. sedoheptulose 7 phosphate D glyceraldehyde 3 phosphate glyceronetransferase (EC 2.2.1.2), encoded by Ochrobactrum_A_rhizosphaerae_MAG_03__testmultiplegenomes.RAST.CDS.471.
- H2O + D Glucono 1 5 lactone => H+ + D-Gluconate in the cytosol. D Glucono 1 5 lactone lactonohydrolase (EC 3.1.1.17), encoded by Ochrobactrum_A_rhizosphaerae_MAG_03__testmultiplegenomes.RAST.CDS.1708 or Ochrobactrum_A_rhizosphaerae_MAG_03__testmultiplegenomes.RAST.CDS.3251.
- D-Gluconate => H2O + 2-Dehydro-3-deoxy-D-gluconate in the cytosol. D gluconate hydro lyase 2 dehydro 3 deoxy D gluconate forming (EC 4.2.1.140, 4.2.1.39), encoded by Ochrobactrum_A_rhizosphaerae_MAG_03__testmultiplegenomes.RAST.CDS.3252.
- ATP + 2-Dehydro-3-deoxy-D-gluconate => H+ + ADP + 2-Dehydro-3-deoxy-D-gluconate 6-phosphate in the cytosol. ATP 2 dehydro 3 deoxy D gluconate 6 phosphotransferase (EC 2.7.1.178, 2.7.1.45), encoded by Ochrobactrum_A_rhizosphaerae_MAG_03__testmultiplegenomes.RAST.CDS.744.
- 2-Dehydro-3-deoxy-D-gluconate 6-phosphate => Pyruvate + Glyceraldehyde 3-phosphate in the cytosol. 2 dehydro 3 deoxy D gluconate 6 phosphate D glyceraldehyde 3 phosphate lyase (EC 4.1.2.-, 4.1.2.14), encoded by Ochrobactrum_A_rhizosphaerae_MAG_03__testmultiplegenomes.RAST.CDS.1203.
- ATP + D-Gluconate => H+ + ADP + 6-Phospho-D-gluconate in the cytosol. ATP D Gluconate 6 phosphotransferase (EC 2.7.1.12), encoded by Ochrobactrum_A_rhizosphaerae_MAG_03__testmultiplegenomes.RAST.CDS.2539.
- NADP+ + 6-Phospho-D-gluconate => CO2 + NADPH + D-Ribulose 5-phosphate in the cytosol. 6 phospho D gluconate NADP plus 2 oxidoreductase decarboxylating (EC 1.1.1.351, 1.1.1.44), encoded by Ochrobactrum_A_rhizosphaerae_MAG_03__testmultiplegenomes.RAST.CDS.2672 or Ochrobactrum_A_rhizosphaerae_MAG_03__testmultiplegenomes.RAST.CDS.2672.
- 6-Phospho-D-gluconate => H2O + 2-Dehydro-3-deoxy-D-gluconate 6-phosphate in the cytosol. 6 Phospho D gluconate hydro lyase2 dehydro 3 deoxy 6 phospho D gluconate forming (EC 4.2.1.12), encoded by Ochrobactrum_A_rhizosphaerae_MAG_03__testmultiplegenomes.RAST.CDS.2897.
- 6-Phospho-D-gluconate => H2O + 2-Dehydro-3-deoxy-D-galactonate 6-phosphate in the cytosol. 6 Phospho D gluconate hydro lyase2 dehydro 3 deoxy 6 phospho D gluconate forming (EC 4.2.1.12), encoded by Ochrobactrum_A_rhizosphaerae_MAG_03__testmultiplegenomes.RAST.CDS.2897.
- H+ + FAD + D-Gluconate <=> FADH2 + 2-Dehydro-D-gluconate in the cytosol. D Gluconate acceptor 2 oxidoreductase (EC 1.1.99.3), encoded by Ochrobactrum_A_rhizosphaerae_MAG_03__testmultiplegenomes.RAST.CDS.1613.
- H2O + 6-phospho-D-glucono-1,5-lactone => H+ + 6-Phospho-D-gluconate in the cytosol. 6 Phospho D glucono 1 5 lactone lactonohydrolase (EC 3.1.1.31), encoded by Ochrobactrum_A_rhizosphaerae_MAG_03__testmultiplegenomes.RAST.CDS.2896 or Ochrobactrum_A_rhizosphaerae_MAG_03__testmultiplegenomes.RAST.CDS.450.
- H+ + ADP + 2-Deoxy-D-ribose 5-phosphate <=> ATP + Deoxyribose in the cytosol. R02750 (EC 2.7.1.15), encoded by Ochrobactrum_A_rhizosphaerae_MAG_03__testmultiplegenomes.RAST.CDS.2711 or Ochrobactrum_A_rhizosphaerae_MAG_03__testmultiplegenomes.RAST.CDS.303 or Ochrobactrum_A_rhizosphaerae_MAG_03__testmultiplegenomes.RAST.CDS.949 or Ochrobactrum_A_rhizosphaerae_MAG_03__testmultiplegenomes.RAST.CDS.3494.
- ATP + D-Ribose 1,5-bisphosphate => H+ + ADP + 5-Phospho-alpha-D-ribose 1-diphosphate in the cytosol. ATP ribose 1 5 bisphosphate phosphotransferase (EC 2.7.4.23), encoded by Ochrobactrum_A_rhizosphaerae_MAG_03__testmultiplegenomes.RAST.CDS.75.
- ATP + glyc_R => H+ + ADP + D-Glycerate 2-phosphate in the cytosol. ATP R glycerate 2 phosphotransferase (EC 2.7.1.-, 2.7.1.165, 2.7.1.31), encoded by Ochrobactrum_A_rhizosphaerae_MAG_03__testmultiplegenomes.RAST.CDS.1359.

Genes: Ochrobactrum_A_rhizosphaerae_MAG_03__testmultiplegenomes.RAST.CDS.303, Ochrobactrum_A_rhizosphaerae_MAG_03__testmultiplegenomes.RAST.CDS.949, Ochrobactrum_A_rhizosphaerae_MAG_03__testmultiplegenomes.RAST.CDS.2711, Ochrobactrum_A_rhizosphaerae_MAG_03__testmultiplegenomes.RAST.CDS.3494, Ochrobactrum_A_rhizosphaerae_MAG_03__testmultiplegenomes.RAST.CDS.948, Ochrobactrum_A_rhizosphaerae_MAG_03__testmultiplegenomes.RAST.CDS.1708, Ochrobactrum_A_rhizosphaerae_MAG_03__testmultiplegenomes.RAST.CDS.3251, Ochrobactrum_A_rhizosphaerae_MAG_03__testmultiplegenomes.RAST.CDS.2672, Ochrobactrum_A_rhizosphaerae_MAG_03__testmultiplegenomes.RAST.CDS.3033, Ochrobactrum_A_rhizosphaerae_MAG_03__testmultiplegenomes.RAST.CDS.3252, Ochrobactrum_A_rhizosphaerae_MAG_03__testmultiplegenomes.RAST.CDS.744, Ochrobactrum_A_rhizosphaerae_MAG_03__testmultiplegenomes.RAST.CDS.970, Ochrobactrum_A_rhizosphaerae_MAG_03__testmultiplegenomes.RAST.CDS.2539, Ochrobactrum_A_rhizosphaerae_MAG_03__testmultiplegenomes.RAST.CDS.1613, Ochrobactrum_A_rhizosphaerae_MAG_03__testmultiplegenomes.RAST.CDS.471, Ochrobactrum_A_rhizosphaerae_MAG_03__testmultiplegenomes.RAST.CDS.2896, Ochrobactrum_A_rhizosphaerae_MAG_03__testmultiplegenomes.RAST.CDS.450, Ochrobactrum_A_rhizosphaerae_MAG_03__testmultiplegenomes.RAST.CDS.2897, Ochrobactrum_A_rhizosphaerae_MAG_03__testmultiplegenomes.RAST.CDS.1203, Ochrobactrum_A_rhizosphaerae_MAG_03__testmultiplegenomes.RAST.CDS.75, Ochrobactrum_A_rhizosphaerae_MAG_03__testmultiplegenomes.RAST.CDS.1359